One subsystem of GCF_001718795.1 (allons42/eBiota), a genome-scale metabolic model of an organism or community that the file does not name: 18 reactions and 29 genes.
The model file names no subsystems; reactions are grouped by the subsystem or pathway that their identifiers have in BiGG, VMH, KEGG or MetaCyc, so a group may be only a fragment of its pathway.

1. 3-hydroxyisobutyryl-CoA hydrolase, EC 3.1.2.4
   H2O + (S)-3-Hydroxyisobutyryl-CoA => CoA + H+ + 3-Hydroxy-2-methylpropanoate  (cytosol)
   Genes: WP_069243239.1

2. 3-hydroxyisobutyrate dehydrogenase, EC 1.1.1.35
   NAD+ + 3-Hydroxy-2-methylpropanoate => H+ + NADH + (S)-Methylmalonate semialdehyde  (cytosol)
   Genes: WP_069242285.1 or WP_069242814.1

3. Acetolactate synthase, EC 2.2.1.6
   H+ + 2 Pyruvate => (S)-2-Acetolactate + CO2  (cytosol)
   Genes: WP_040140232.1 or WP_040144686.1 or WP_069240914.1 or WP_069241694.1 or WP_069242688.1 or (WP_034207977.1 and WP_040144686.1)

4. Ketol-acid reductoisomerase (2,3-dihydroxy-3-methylbutanoate), EC 1.1.1.86
   (R)-2,3-Dihydroxy-3-methylbutanoate + NADP+ <=> (S)-2-Acetolactate + H+ + NADPH  (cytosol)
   Genes: WP_069241584.1

5. Acyl CoA dehydrogenase  isobutyryl CoA, EC 1.3.99.2
   O2 + 2 Isobutyryl-CoA => 2 H2O + 2 2-Methylprop-2-enoyl-CoA  (cytosol)
   Genes: WP_069242000.1 or WP_069242908.1

6. Dihydroxy-acid dehydratase (2,3-dihydroxy-3-methylbutanoate), EC 4.2.1.9
   (R)-2,3-Dihydroxy-3-methylbutanoate => 3-Methyl-2-oxobutanoate + H2O  (cytosol)
   Genes: WP_038570759.1 or WP_040138917.1 or WP_069241654.1 or WP_069242859.1

7. 2-isopropylmalate synthase, EC 2.3.3.13
   3-Methyl-2-oxobutanoate + Acetyl-CoA + H2O => 3-Carboxy-3-hydroxy-4-methylpentanoate + CoA + H+  (cytosol)
   Genes: WP_040144683.1 or WP_069241765.1

8. 2-isopropylmalate hydratase, EC 4.2.1.33
   2-Isopropylmaleate + H2O <=> 3-Carboxy-3-hydroxy-4-methylpentanoate  (cytosol)
   Genes: WP_040139419.1 and WP_069242764.1

9. Valine transaminase, EC 2.6.1.6
   2-Oxoglutarate + L-Valine <=> 3-Methyl-2-oxobutanoate + L-Glutamate  (cytosol)
   Genes: WP_040141772.1

10. Isoleucine transaminase, EC 2.6.1.42
   2-Oxoglutarate + L-Isoleucine <=> (S)-3-Methyl-2-oxopentanoate + L-Glutamate  (cytosol)
   Genes: WP_040141772.1

11. Leucine transaminase (irreversible), EC 2.6.1.67
   4-Methyl-2-oxopentanoate + L-Glutamate => 2-Oxoglutarate + L-Leucine  (cytosol)
   Genes: WP_040141772.1 or WP_069241552.1 or WP_069242940.1

12. 3-isopropylmalate dehydrogenase, EC 1.1.1.85
   3-Carboxy-2-hydroxy-4-methylpentanoate + NAD+ => 3-Carboxy-4-methyl-2-oxopentanoate + H+ + NADH  (cytosol)
   Genes: WP_040139420.1

13. 2-Oxo-4-methyl-3-carboxypentanoate decarboxylation, EC 1.1.1.85
   3-Carboxy-4-methyl-2-oxopentanoate + H+ => 4-Methyl-2-oxopentanoate + CO2  (cytosol)
   Genes: none (spontaneous)

14. 3-isopropylmalate dehydratase, EC 4.2.1.33
   3-Carboxy-2-hydroxy-4-methylpentanoate <=> 2-Isopropylmaleate + H2O  (cytosol)
   Genes: WP_040139419.1 and WP_069242764.1

15. L-threonine deaminase, EC 4.3.1.19
   L-Threonine => 2-Oxobutanoate + Ammonium  (cytosol)
   Genes: WP_040144441.1 or WP_069241238.1 or WP_069241745.1 or WP_069242275.1 or WP_069243014.1

16. 2-aceto-2-hydroxybutanoate synthase, EC 2.2.1.6
   2-Oxobutanoate + H+ + Pyruvate => (S)-2-Aceto-2-hydroxybutanoate + CO2  (cytosol)
   Genes: WP_040140232.1 or WP_040144686.1 or WP_069240914.1 or WP_069241694.1 or WP_069242688.1 or (WP_034207977.1 and WP_040144686.1)

17. Ketol-acid reductoisomerase (2-Acetolactate), EC 1.1.1.86
   (S)-2-Aceto-2-hydroxybutanoate + H+ + NADPH <=> (R)-2,3-Dihydroxy-3-methylpentanoate + NADP+  (cytosol)
   Genes: WP_069241584.1

18. Dihydroxy-acid dehydratase (2,3-dihydroxy-3-methylpentanoate), EC 4.2.1.9
   (R)-2,3-Dihydroxy-3-methylpentanoate => (S)-3-Methyl-2-oxopentanoate + H2O  (cytosol)
   Genes: WP_038570759.1 or WP_040138917.1 or WP_069241654.1 or WP_069242859.1

Subsystem: Valine, leucine, and isoleucine metabolism